90245.4 (emmamglass/PATHGENN): Exchange and demand reactions
Organism: Oligella urethralis
45 reactions.

Boundary reactions, extracellular, both ways: Riboflavin; L-Valine; L-Leucine; Mg; L-Cysteine; Na+; H2O; Fe2+; Cl-; Phosphate; K+; Pyridoxol; Mn2+; BIOT; L-Lysine; L-Proline; L-Tryptophan; Folate; L-Isoleucine; L-Arginine; Co2+; PAN; L-Methionine; L-Histidine; Ca2+; L-Tyrosine; L-Alanine; L-Asparagine; L-Aspartate; L-Glutamine; L-Glutamate; Glycine; L-Phenylalanine; L-Serine; L-Threonine; D-Glucose; HYXN; Nicotinamide.

Boundary reactions, cytosol, leaves the system: Biomass.

Boundary reactions, cytosol, both ways: Sulfate; N-Carbamoyl-L-aspartate; Oxalosuccinate; Maltose; N2; Diglucosyl-1,2 dipalmitoylglycerol.